# Metabolic pathways - Metapseudomonas furukawaii (part 8 of 11)
KEGG pathway pfuw01100
Organism: Metapseudomonas furukawaii (Prokaryotes > Bacteria > other Gammaproteobacteria > Metapseudomonas)
Projected from a reference pathway through KEGG orthologs, so not all of it need apply to this organism.

[Further reactions]
Hydrogen sulfide <=> Sulfur. Hydrogen sulfide + 2 Ferricytochrome c <=> Sulfur + 2 Ferrocytochrome c + 2 H+ (R09499, EC 1.8.2.3). Catalysed by sulfide dehydrogenase [flavocytochrome c] flavoprotein chain: KF707C_21980.
2-Oxoadipate <=> Glutaryl-CoA. 2-Oxoadipate + CoA + NAD+ <=> Glutaryl-CoA + CO2 + NADH + H+ (R01933, EC 1.2.1.-). Catalysed by dihydrolipoyl dehydrogenase: KF707C_33960; 2-oxoglutarate dehydrogenase E2 component (dihydrolipoamide succinyltransferase): KF707C_33970.
3-Dehydroshikimate <=> 3,4-Dihydroxybenzoate. 3-Dehydroshikimate <=> 3,4-Dihydroxybenzoate + H2O (R01627, EC 4.2.1.118). Catalysed by 3-dehydroshikimate dehydratase: KF707C_28230.
Malonyl-[acyl-carrier protein] + Hexadecanoyl-[acp] <=> 3-Oxostearoyl-[acp]. Hexadecanoyl-[acp] + Malonyl-[acyl-carrier protein] <=> 3-Oxostearoyl-[acp] + Acyl-carrier protein + CO2 (R07762, EC 2.3.1.179, 2.3.1.41). Catalysed by 3-oxoacyl-[acyl-carrier-protein] synthase I: KF707C_33760; 3-oxoacyl-[acyl-carrier-protein] synthase II: KF707C_19020, KF707C_24790.
3-Oxostearoyl-[acp] <=> (3R)-3-Hydroxyoctadecanoyl-[acyl-carrier protein]. 3-Oxostearoyl-[acp] + NADPH + H+ <=> (3R)-3-Hydroxyoctadecanoyl-[acyl-carrier protein] + NADP+ (R07763, EC 1.1.1.100). Catalysed by 3-oxoacyl-[acyl-carrier protein] reductase: KF707C_12100, KF707C_19000, KF707C_22410, KF707C_25490, KF707C_28050, KF707C_37430, KF707C_37640, KF707C_37770, KF707C_41550, KF707C_46920, KF707C_50690.
(3R)-3-Hydroxyoctadecanoyl-[acyl-carrier protein] <=> (2E)-Octadecenoyl-[acp]. (3R)-3-Hydroxyoctadecanoyl-[acyl-carrier protein] <=> (2E)-Octadecenoyl-[acp] + H2O (R07764, EC 2.3.1.-, 4.2.1.-). Catalysed by 3-hydroxyacyl-[acyl-carrier-protein] dehydratase: KF707C_45230.
(2E)-Octadecenoyl-[acp] <=> Octadecanoyl-[acyl-carrier protein]. (2E)-Octadecenoyl-[acp] + NADH + H+ <=> Octadecanoyl-[acyl-carrier protein] + NAD+ (R07765, EC 1.3.1.9). Catalysed by enoyl-[acyl-carrier protein] reductase I: KF707C_20140.
Retinol <=> Retinal. Retinol + NAD+ <=> Retinal + NADH + H+ (R02124, EC 1.1.1.1). Catalysed by S-(hydroxymethyl)glutathione dehydrogenase / alcohol dehydrogenase: KF707C_45090.
CoA <=> Acyl-carrier protein. CoA + Apo-[acyl-carrier protein] <=> Adenosine 3',5'-bisphosphate + Acyl-carrier protein (R01625, EC 2.7.8.7). Catalysed by enterobactin synthetase component D / holo-[acyl-carrier protein] synthase: KF707C_37200.
Acyl-carrier protein <=> Pantetheine 4'-phosphate. Acyl-carrier protein + H2O <=> Pantetheine 4'-phosphate + Apo-[acyl-carrier protein] (R01623, EC 3.1.4.14). Catalysed by acyl carrier protein phosphodiesterase: KF707C_46560.
Pantetheine 4'-phosphate <=> Dephospho-CoA. Dephospho-CoA + H2O <=> Pantetheine 4'-phosphate + AMP (R03036, EC 3.6.1.9). Catalysed by nucleoside triphosphate diphosphatase: KF707C_44170.
Acetoacetyl-CoA <=> Acetoacetate. Succinyl-CoA + Acetoacetate <=> Succinate + Acetoacetyl-CoA (R00410, EC 2.8.3.5). Catalysed by 3-oxoacid CoA-transferase subunit A: KF707C_23000; 3-oxoacid CoA-transferase subunit B: KF707C_23010.
Acetoacetyl-CoA <=> Acetoacetate. ATP + Acetoacetate + CoA <=> AMP + Diphosphate + Acetoacetyl-CoA (R01357, EC 6.2.1.16). Catalysed by acetoacetyl-CoA synthetase: KF707C_22980.
Acetoacetyl-CoA <=> (S)-3-Hydroxybutanoyl-CoA. (S)-3-Hydroxybutanoyl-CoA + NADP+ <=> Acetoacetyl-CoA + NADPH + H+ (R01976, EC 1.1.1.157). Catalysed by 3-hydroxybutyryl-CoA dehydrogenase: KF707C_30440, KF707C_37380.
(S)-3-Hydroxybutanoyl-CoA <=> (R)-3-Hydroxybutanoyl-CoA (R03276, EC 5.1.2.3). Catalysed by 3-hydroxyacyl-CoA dehydrogenase / enoyl-CoA hydratase / 3-hydroxybutyryl-CoA epimerase: KF707C_33260; 3-hydroxyacyl-CoA dehydrogenase / enoyl-CoA hydratase / 3-hydroxybutyryl-CoA epimerase / enoyl-CoA isomerase: KF707C_34520.
(R)-3-Hydroxybutanoyl-CoA <=> Poly-beta-hydroxybutyrate. n (R)-3-Hydroxybutanoyl-CoA <=> Poly-beta-hydroxybutyrate + n CoA (R04254, EC 2.3.1.304). Catalysed by poly[(R)-3-hydroxyalkanoate] polymerase subunit PhaC: KF707C_32160, KF707C_53050, KF707C_53080.
3-Oxopropanoate <=> beta-Alanine. L-Alanine + 3-Oxopropanoate <=> Pyruvate + beta-Alanine (R00907, EC 2.6.1.18). Catalysed by beta-alanine--pyruvate transaminase: KF707C_50210, KF707C_55610.
Propanoyl-CoA <=> Propanoyl phosphate. Propanoyl-CoA + Orthophosphate <=> Propanoyl phosphate + CoA (R00921, EC 2.3.1.8). Catalysed by phosphate acetyltransferase: KF707C_47430.
Propanoyl-CoA <=> 2-Methylacetoacetyl-CoA. Propanoyl-CoA + Acetyl-CoA <=> CoA + 2-Methylacetoacetyl-CoA (R00927, EC 2.3.1.16). Catalysed by acetyl-CoA acyltransferase: KF707C_12010, KF707C_12120, KF707C_38300, KF707C_34510, KF707C_37370, KF707C_43010.
Propanoyl-CoA <=> Enzyme N6-(S-propyldihydrolipoyl)lysine. Propanoyl-CoA + Enzyme N6-(dihydrolipoyl)lysine <=> CoA + Enzyme N6-(S-propyldihydrolipoyl)lysine (R10998, EC 2.3.1.168). Catalysed by 2-oxoisovalerate dehydrogenase E2 component (dihydrolipoyl transacylase): KF707C_47060.
2-Chloro-3-oxoadipate <=> 2,5-Dichloro-4-oxohex-2-enedioate. 2,5-Dichloro-4-oxohex-2-enedioate + 2 NADH + 2 H+ <=> 2-Chloro-3-oxoadipate + Hydrochloric acid + 2 NAD+ (R06848, EC 1.3.1.32). Catalysed by maleylacetate reductase: KF707C_25950.
2,5-Dichloro-4-oxohex-2-enedioate <=> 2,5-Dichloro-carboxymethylenebut-2-en-4-olide. 2,5-Dichloro-carboxymethylenebut-2-en-4-olide + H2O <=> 2,5-Dichloro-4-oxohex-2-enedioate (R06835, EC 3.1.1.45). Catalysed by carboxymethylenebutenolidase: KF707C_14560.
Fumarate <=> L-Aspartate. L-Aspartate <=> Fumarate + Ammonia (R00490, EC 4.3.1.1). Catalysed by aspartate ammonia-lyase: KF707C_56260.
L-Glutamate <=> L-Glutamine. L-Glutamine + H2O <=> L-Glutamate + Ammonia (R00256, EC 3.5.1.2, 6.3.5.5). Catalysed by glutaminase: KF707C_33580; carbamoyl-phosphate synthase large subunit: KF707C_49220; carbamoyl-phosphate synthase small subunit: KF707C_49230.
2-Oxoglutaramate <=> 2-Oxoglutarate. 2-Oxoglutaramate + H2O <=> 2-Oxoglutarate + Ammonia (R00269, EC 3.5.1.3). Catalysed by omega-amidase: KF707C_10760.
L-Glutamate <=> D-Glutamate (R00260, EC 5.1.1.3). Catalysed by glutamate racemase: KF707C_48070.
2-Oxoglutarate <=> L-Glutamate. 2 L-Glutamate + NADP+ <=> L-Glutamine + 2-Oxoglutarate + NADPH + H+ (R00114, EC 1.4.1.13). Catalysed by glutamate synthase (NADPH) large chain: KF707C_52830; glutamate synthase (NADPH) small chain: KF707C_52820.
L-Glutamate <=> (S)-1-Pyrroline-5-carboxylate. (S)-1-Pyrroline-5-carboxylate + NAD+ + 2 H2O <=> L-Glutamate + NADH + H+ (R00707, EC 1.2.1.88). Catalysed by RHH-type transcriptional regulator, proline utilization regulon repressor / proline dehydrogenase / delta 1-pyrroline-5-carboxylate dehydrogenase: KF707C_36040.
2-Oxoglutarate <=> L-Glutamate. L-Glutamate + NAD+ + H2O <=> 2-Oxoglutarate + Ammonia + NADH + H+ (R00243, EC 1.4.1.2). Catalysed by glutamate dehydrogenase: KF707C_35110.
Glyoxylate <=> 2-Hydroxy-3-oxopropanoate. 2 Glyoxylate <=> 2-Hydroxy-3-oxopropanoate + CO2 (R00013, EC 4.1.1.47). Catalysed by tartronate-semialdehyde synthase: KF707C_18470.
(4R)-4-Hydroxy-2-oxoglutarate <=> L-erythro-4-Hydroxyglutamate. L-erythro-4-Hydroxyglutamate + 2-Oxoglutarate <=> (4R)-4-Hydroxy-2-oxoglutarate + L-Glutamate (R05052, EC 2.6.1.1). Catalysed by aspartate aminotransferase: KF707C_31790.
L-erythro-4-Hydroxyglutamate <=> L-1-Pyrroline-3-hydroxy-5-carboxylate. L-1-Pyrroline-3-hydroxy-5-carboxylate + NAD+ + 2 H2O <=> L-erythro-4-Hydroxyglutamate + NADH + H+ (R04444, EC 1.2.1.88). Catalysed by RHH-type transcriptional regulator, proline utilization regulon repressor / proline dehydrogenase / delta 1-pyrroline-5-carboxylate dehydrogenase: KF707C_36040.
L-erythro-4-Hydroxyglutamate <=> L-1-Pyrroline-3-hydroxy-5-carboxylate. L-1-Pyrroline-3-hydroxy-5-carboxylate + NADP+ + 2 H2O <=> L-erythro-4-Hydroxyglutamate + NADPH + H+ (R04445, EC 1.2.1.88). Catalysed by RHH-type transcriptional regulator, proline utilization regulon repressor / proline dehydrogenase / delta 1-pyrroline-5-carboxylate dehydrogenase: KF707C_36040.
L-erythro-4-Hydroxyglutamate <=> L-4-Hydroxyglutamate semialdehyde. L-erythro-4-Hydroxyglutamate + NADH + H+ <=> L-4-Hydroxyglutamate semialdehyde + NAD+ + H2O (R05051, EC 1.2.1.88). Catalysed by RHH-type transcriptional regulator, proline utilization regulon repressor / proline dehydrogenase / delta 1-pyrroline-5-carboxylate dehydrogenase: KF707C_36040.
Hydroxypyruvate <=> 2-Hydroxy-3-oxopropanoate (R01394, EC 5.3.1.22). Catalysed by hydroxypyruvate isomerase: KF707C_17830, KF707C_18460.
Glycine <=> L-Threonine. L-Threonine <=> Glycine + Acetaldehyde (R00751, EC 4.1.2.48). Catalysed by threonine aldolase: KF707C_13810, KF707C_3930.
Ammonia <=> Carbamoyl phosphate. ATP + Ammonia + HCO3- <=> ADP + Carbamoyl phosphate + H2O (R00150, EC 2.7.2.2). Catalysed by carbamate kinase: KF707C_54070.
Oxaloacetate <=> Pyruvate. Oxaloacetate <=> Pyruvate + CO2 (R00217, EC 4.1.1.112). Catalysed by oxaloacetate decarboxylase: KF707C_51420.
Pyruvate <=> (S)-Lactate. (S)-Lactate + 2 Ferricytochrome c <=> Pyruvate + 2 Ferrocytochrome c + 2 H+ (R00196, EC 1.1.2.3). Catalysed by L-lactate dehydrogenase (cytochrome): KF707C_49360.
Acetate <=> Acetyl-CoA. ATP + Acetate + CoA <=> ADP + Acetyl-CoA + Orthophosphate (R00229, EC 6.2.1.13). Catalysed by acetate---CoA ligase (ADP-forming): KF707C_17610.
Acetate <=> Acetyl adenylate. ATP + Acetate <=> Diphosphate + Acetyl adenylate (R00316, EC 6.2.1.1). Catalysed by acetyl-CoA synthetase: KF707C_13660, KF707C_25190, KF707C_30270, KF707C_48950.
Acetyl adenylate <=> Acetyl-CoA. Acetyl adenylate + CoA <=> AMP + Acetyl-CoA (R00236, EC 6.2.1.1). Catalysed by acetyl-CoA synthetase: KF707C_13660, KF707C_25190, KF707C_30270, KF707C_48950.
Acetaldehyde <=> Acetate. Acetaldehyde + NAD+ + H2O <=> Acetate + NADH + H+ (R00710, EC 1.2.1.3). Catalysed by aldehyde dehydrogenase (NAD+): KF707C_25940, KF707C_29960.
Acetaldehyde <=> Acetate. Acetaldehyde + NADP+ + H2O <=> Acetate + NADPH + H+ (R00711, EC 1.2.1.-). Catalysed by aldehyde dehydrogenase: KF707C_28730, KF707C_7080.
Acetaldehyde <=> Phosphonoacetaldehyde. Phosphonoacetaldehyde + H2O <=> Acetaldehyde + Orthophosphate (R00747, EC 3.11.1.1). Catalysed by phosphonoacetaldehyde hydrolase: KF707C_7100.
D-Ribose 1,5-bisphosphate <=> 5-Phospho-alpha-D-ribose 1-diphosphate. D-Ribose 1,5-bisphosphate + ATP <=> 5-Phospho-alpha-D-ribose 1-diphosphate + ADP (R06836, EC 2.7.4.23). Catalysed by ribose 1,5-bisphosphokinase: KF707C_13880.
(S)-Lactate <=> Lactoyl-CoA. Lactoyl-CoA + Propanoate <=> (S)-Lactate + Propanoyl-CoA (R01449, EC 2.8.3.1). Catalysed by propionate CoA-transferase: KF707C_4580.
Acetyl phosphate <=> Acetate. Acetyl phosphate + H2O <=> Acetate + Orthophosphate (R00317, EC 3.6.1.7). Catalysed by acylphosphatase: KF707C_43960.
Pyruvate <=> Acetyl-CoA. Pyruvate + CoA + NAD+ <=> Acetyl-CoA + CO2 + NADH + H+ (R00209, EC 1.2.1.104). Catalysed by pyruvate dehydrogenase E1 component: KF707C_52640; dihydrolipoyl dehydrogenase: KF707C_33960; pyruvate dehydrogenase E2 component (dihydrolipoyllysine-residue acetyltransferase): KF707C_52650.
Pyruvate <=> (R)-Lactate. (R)-Lactate + Acceptor <=> Pyruvate + Reduced acceptor (R00297, EC 1.1.99.6). Catalysed by D-lactate dehydrogenase: KF707C_49370.
Pyruvate <=> (R)-Lactate. (R)-Lactate + NAD+ <=> Pyruvate + NADH + H+ (R00704, EC 1.1.1.28). Catalysed by D-lactate dehydrogenase: KF707C_44240.
Pyruvate <=> L-Cysteine. L-Cysteine + H2O <=> Hydrogen sulfide + Pyruvate + Ammonia (R00782, EC 4.4.1.1, 4.4.1.13). Catalysed by cystathionine gamma-lyase: KF707C_2730; cysteine-S-conjugate beta-lyase: KF707C_38670.
L-Cystine <=> Thiocysteine. L-Cystine + H2O <=> Pyruvate + Ammonia + Thiocysteine (R02408, EC 4.4.1.1, 4.4.1.13). Catalysed by cystathionine gamma-lyase: KF707C_2730; cysteine-S-conjugate beta-lyase: KF707C_38670.
L-Cysteate <=> 3-Sulfopyruvate. L-Cysteate + 2-Oxoglutarate <=> 3-Sulfopyruvate + L-Glutamate (R02433, EC 2.6.1.1). Catalysed by aspartate aminotransferase: KF707C_31790.
D-Alanine <=> D-Alanyl-D-alanine. ATP + 2 D-Alanine <=> ADP + Orthophosphate + D-Alanyl-D-alanine (R01150, EC 6.3.2.4). Catalysed by D-alanine-D-alanine ligase: KF707C_10060.
Pyruvate <=> Mercaptopyruvate. Mercaptopyruvate + Thioredoxin <=> Hydrogen sulfide + Pyruvate + Thioredoxin disulfide (R03105, EC 2.8.1.2). Catalysed by thiosulfate/3-mercaptopyruvate sulfurtransferase: KF707C_38680, KF707C_52110.
L-Cysteine <=> D-Cysteine (R00903, EC 5.1.1.10). Catalysed by amino-acid racemase: KF707C_52750.
D-Cysteine <=> Pyruvate. D-Cysteine + H2O <=> Hydrogen sulfide + Ammonia + Pyruvate (R01874, EC 4.4.1.15). Catalysed by D-cysteine desulfhydrase: KF707C_1860.
3-Sulfinylpyruvate <=> 3-Sulfino-L-alanine. 3-Sulfino-L-alanine + 2-Oxoglutarate <=> 3-Sulfinylpyruvate + L-Glutamate (R02619, EC 2.6.1.1). Catalysed by aspartate aminotransferase: KF707C_31790.
L-Cysteine + [Enzyme]-cysteine <=> [Enzyme]-S-sulfanylcysteine. [Enzyme]-cysteine + L-Cysteine <=> [Enzyme]-S-sulfanylcysteine + L-Alanine (R07460, EC 2.8.1.7). Catalysed by cysteine desulfurase: KF707C_10590.
Mercaptopyruvate <=> L-Cysteine. L-Cysteine + 2-Oxoglutarate <=> Mercaptopyruvate + Glutamate (R00896, EC 2.6.1.1). Catalysed by aspartate aminotransferase: KF707C_31790.
Methylglyoxal <=> Hydroxyacetone. Methylglyoxal + NADPH + H+ <=> Hydroxyacetone + NADP+ (R02528, EC 1.1.1.-). Catalysed by NADP-dependent alcohol dehydrogenase: KF707C_45440.
Phosphoenolpyruvate <=> Pyruvate. Nucleoside triphosphate + Pyruvate <=> NDP + Phosphoenolpyruvate (R02320, EC 2.7.1.40). Catalysed by pyruvate kinase: KF707C_18420, KF707C_46400.
Oxaloacetate <=> L-Aspartate. L-Aspartate + H2O + Oxygen <=> Oxaloacetate + Ammonia + Hydrogen peroxide (R00357, EC 1.4.3.16). Catalysed by L-aspartate oxidase: KF707C_13440.
Glyoxylate <=> Glycolate. Glycolate + NAD+ <=> Glyoxylate + NADH + H+ (R00717, EC 1.1.1.29). Catalysed by glycerate dehydrogenase: KF707C_47580.
2-Oxoglutarate <=> Succinyl-CoA. 2-Oxoglutarate + CoA + NAD+ <=> Succinyl-CoA + CO2 + NADH + H+ (R08549, EC 1.2.1.105). Catalysed by 2-oxoglutarate dehydrogenase E1 component: KF707C_33980; dihydrolipoyl dehydrogenase: KF707C_33960; 2-oxoglutarate dehydrogenase E2 component (dihydrolipoamide succinyltransferase): KF707C_33970.
D-Glutamate <=> D-Glutamine. D-Glutamine + H2O <=> D-Glutamate + Ammonia (R01579, EC 3.5.1.2). Catalysed by glutaminase: KF707C_33580.
L-Glutamine <=> D-Glutamine (R00579, EC 5.1.1.10). Catalysed by amino-acid racemase: KF707C_52750.
5'-Methylthioadenosine <=> 5'-S-Methyl-5'-thioinosine. 5'-Methylthioadenosine + H2O <=> 5'-S-Methyl-5'-thioinosine + Ammonia (R09660, EC 3.5.4.31). Catalysed by 5-methylthioadenosine/S-adenosylhomocysteine deaminase: KF707C_39330.
5'-S-Methyl-5'-thioinosine <=> S-Methyl-5-thio-D-ribose 1-phosphate. 5'-S-Methyl-5'-thioinosine + Orthophosphate <=> Hypoxanthine + S-Methyl-5-thio-D-ribose 1-phosphate (R09668, EC 2.4.2.44). Catalysed by 5'-methylthioinosine phosphorylase: KF707C_34410.
Succinate semialdehyde <=> 2,4-Dihydroxyhept-2-enedioate. Succinate semialdehyde + Pyruvate <=> 2,4-Dihydroxyhept-2-enedioate (R01647, EC 4.1.2.52). Catalysed by 4-hydroxy-2-oxoheptanedioate aldolase: KF707C_32080.
2-Hydroxy-2,4-pentadienoate <=> 2-Hydroxy-6-oxonona-2,4-diene-1,9-dioate. 2-Hydroxy-2,4-pentadienoate + Succinate <=> 2-Hydroxy-6-oxonona-2,4-diene-1,9-dioate + H2O (R02603, EC 3.7.1.14). Catalysed by 2-hydroxy-6-oxonona-2,4-dienedioate hydrolase: bphD.
2-Hydroxy-2,4-pentadienoate <=> 2-Hydroxy-6-oxoocta-2,4,7-trienoate. 2-Hydroxy-6-oxoocta-2,4,7-trienoate + H2O <=> 2-Hydroxy-2,4-pentadienoate + Acrylic acid (R05362, EC 3.7.1.9). Catalysed by 2-hydroxymuconate-semialdehyde hydrolase: bzaE, salE.
2-Hydroxy-6-oxoocta-2,4,7-trienoate <=> 3-Vinylcatechol. 3-Vinylcatechol + Oxygen <=> 2-Hydroxy-6-oxoocta-2,4,7-trienoate (R05404, EC 1.13.11.2). Catalysed by catechol 2,3-dioxygenase: bzaC, salC; catechol 2,3-dioxygenase: KF707C_20880.
2-Methylpropanoyl-CoA <=> 2-Methylprop-2-enoyl-CoA. 2-Methylpropanoyl-CoA + Acceptor <=> 2-Methylprop-2-enoyl-CoA + Reduced acceptor (R02661, EC 1.3.8.1, 1.3.8.7). Catalysed by butyryl-CoA dehydrogenase: KF707C_25220; acyl-CoA dehydrogenase: KF707C_17600, KF707C_25250, KF707C_29670, KF707C_36050, KF707C_37320.
2-Methylprop-2-enoyl-CoA <=> (S)-3-Hydroxyisobutyryl-CoA. 2-Methylprop-2-enoyl-CoA + H2O <=> (S)-3-Hydroxyisobutyryl-CoA (R04224, EC 4.2.1.17). Catalysed by enoyl-CoA hydratase: KF707C_25230, KF707C_30290, KF707C_30420; 3-hydroxyacyl-CoA dehydrogenase / enoyl-CoA hydratase / 3-hydroxybutyryl-CoA epimerase: KF707C_33260; 3-hydroxyacyl-CoA dehydrogenase / enoyl-CoA hydratase / 3-hydroxybutyryl-CoA epimerase / enoyl-CoA isomerase: KF707C_34520.
(S)-3-Hydroxyisobutyrate <=> (S)-Methylmalonate semialdehyde. (S)-3-Hydroxyisobutyrate + NAD+ <=> (S)-Methylmalonate semialdehyde + NADH + H+ (R05066, EC 1.1.1.31). Catalysed by 3-hydroxyisobutyrate dehydrogenase: KF707C_30300.
(S)-Methylmalonate semialdehyde <=> Propanoyl-CoA. (S)-Methylmalonate semialdehyde + CoA + NAD+ <=> Propanoyl-CoA + CO2 + NADH + H+ (R00935, EC 1.2.1.27). Catalysed by malonate-semialdehyde dehydrogenase (acetylating) / methylmalonate-semialdehyde dehydrogenase: KF707C_13260, KF707C_30280, KF707C_50190.
(S)-Methylmalonate semialdehyde <=> Methylmalonate. (S)-Methylmalonate semialdehyde + NAD+ + H2O <=> Methylmalonate + NADH + H+ (R03869, EC 1.2.1.3). Catalysed by aldehyde dehydrogenase (NAD+): KF707C_25940, KF707C_29960.
(S)-Methylmalonate semialdehyde <=> L-3-Aminoisobutanoate. L-Alanine + (S)-Methylmalonate semialdehyde <=> Pyruvate + L-3-Aminoisobutanoate (R04187, EC 2.6.1.18). Catalysed by beta-alanine--pyruvate transaminase: KF707C_50210, KF707C_55610.
2-Methylpropanoyl-CoA <=> [Dihydrolipoyllysine-residue (2-methylpropanoyl)transferase] S-(2-methylpropanoyl)dihydrolipoyllysine. 2-Methylpropanoyl-CoA + Enzyme N6-(dihydrolipoyl)lysine <=> CoA + [Dihydrolipoyllysine-residue (2-methylpropanoyl)transferase] S-(2-methylpropanoyl)dihydrolipoyllysine (R02662, EC 2.3.1.168). Catalysed by 2-oxoisovalerate dehydrogenase E2 component (dihydrolipoyl transacylase): KF707C_47060.
D-Phenylalanine <=> Phenylpyruvate. D-Phenylalanine + H2O + Quinone <=> Phenylpyruvate + Ammonia + Hydroquinone (R01374, EC 1.4.5.1). Catalysed by D-amino-acid dehydrogenase: KF707C_55560.
Phenylpyruvate <=> 2-Hydroxyphenylacetate. Phenylpyruvate + Oxygen <=> 2-Hydroxyphenylacetate + CO2 (R01372, EC 1.13.11.27). Catalysed by 4-hydroxyphenylpyruvate dioxygenase: KF707C_14850.
2-Phenylacetamide <=> Phenylacetic acid. 2-Phenylacetamide + H2O <=> Phenylacetic acid + Ammonia (R02540, EC 3.5.1.4). Catalysed by amidase: KF707C_29800, KF707C_41610, KF707C_46640, KF707C_4760.
Phenylacetic acid <=> Phenylacetaldehyde. Phenylacetaldehyde + NAD+ + H2O <=> Phenylacetic acid + NADH + H+ (R02536, EC 1.2.1.39). Catalysed by phenylacetaldehyde dehydrogenase: KF707C_25110, KF707C_30350, KF707C_31870.
Benzene-1,2,4-triol <=> 2-Maleylacetate. Benzene-1,2,4-triol + Oxygen <=> 2-Maleylacetate (R03891, EC 1.13.11.37). Catalysed by hydroxyquinol 1,2-dioxygenase: KF707C_25960.
Benzene-1,2,4-triol <=> 3-Hydroxy-cis,cis-muconate. Benzene-1,2,4-triol + Oxygen <=> 3-Hydroxy-cis,cis-muconate (R04061, EC 1.13.11.37). Catalysed by hydroxyquinol 1,2-dioxygenase: KF707C_25960.
L-Phenylalanine <=> N-Acetyl-L-phenylalanine. Acetyl-CoA + L-Phenylalanine <=> CoA + N-Acetyl-L-phenylalanine (R00693, EC 2.3.1.53). Catalysed by L-phenylalanine/L-methionine N-acetyltransferase: KF707C_23170.
L-Phenylalanine <=> 2-Phenylacetamide. L-Phenylalanine + Oxygen <=> 2-Phenylacetamide + CO2 (R00698, EC 1.11.1.21). Catalysed by catalase-peroxidase: KF707C_5800.
L-Phenylalanine <=> L-Tyrosine. Tetrahydrobiopterin + L-Phenylalanine + Oxygen <=> Dihydrobiopterin + L-Tyrosine + H2O (R01795, EC 1.14.16.1). Catalysed by phenylalanine-4-hydroxylase: KF707C_31770.
(S)-4-Hydroxymandelate <=> 4-Hydroxyphenylglyoxylate. (S)-4-Hydroxymandelate + Oxygen <=> 4-Hydroxyphenylglyoxylate + Hydrogen peroxide (R06633, EC 1.1.3.46). Catalysed by 4-hydroxymandelate oxidase: KF707C_9130.
4-Hydroxyphenylacetaldehyde <=> 4-Hydroxyphenylacetate. 4-Hydroxyphenylacetaldehyde + NAD+ + H2O <=> 4-Hydroxyphenylacetate + NADH + H+ (R02695, EC 1.2.1.39). Catalysed by phenylacetaldehyde dehydrogenase: KF707C_25110, KF707C_30350, KF707C_31870.
4-Hydroxyphenylacetate <=> 3,4-Dihydroxyphenylacetate. 4-Hydroxyphenylacetate + Oxygen + NADH + H+ <=> 3,4-Dihydroxyphenylacetate + NAD+ + H2O (R02698, EC 1.14.14.9). Catalysed by 4-hydroxyphenylacetate 3-hydroxylase, reductase component: KF707C_17650; 4-hydroxyphenylacetate 3-monooxygenase: KF707C_17640.
Mandelonitrile <=> Prunasin. Prunasin + H2O <=> Mandelonitrile + D-Glucose (R02558, EC 3.2.1.21). Catalysed by beta-glucosidase: KF707C_23690.
Prunasin <=> Amygdalin. Prunasin + D-Glucose <=> Amygdalin + H2O (R02985, EC 3.2.1.21). Catalysed by beta-glucosidase: KF707C_23690.
Quercetin <=> Isoquercitrin. Isoquercitrin + H2O <=> Quercetin + beta-D-Glucose (R13065, EC 3.2.1.21). Catalysed by beta-glucosidase: KF707C_23690.
4-Coumaryl alcohol <=> p-Hydroxyphenyl lignin (R04007, EC 1.11.1.21). Catalysed by catalase-peroxidase: KF707C_5800.
Coniferyl alcohol <=> Guaiacyl lignin (R02596, EC 1.11.1.21). Catalysed by catalase-peroxidase: KF707C_5800.
Sinapyl alcohol <=> Syringyl lignin (R03919, EC 1.11.1.21). Catalysed by catalase-peroxidase: KF707C_5800.
Itaconate <=> Itaconyl-CoA. ATP + Itaconate + CoA <=> ADP + Orthophosphate + Itaconyl-CoA (R02404, EC 6.2.1.5). Catalysed by succinyl-CoA synthetase alpha subunit: KF707C_33940; succinyl-CoA synthetase beta subunit: KF707C_33950.
GTP <=> GMP. GTP + H2O <=> GMP + Diphosphate (R00426, EC 3.6.1.9). Catalysed by nucleoside triphosphate diphosphatase: KF707C_44170.
GTP <=> Guanosine 3'-diphosphate 5'-triphosphate. ATP + GTP <=> AMP + Guanosine 3'-diphosphate 5'-triphosphate (R00429, EC 2.7.6.5). Catalysed by GTP pyrophosphokinase: KF707C_44180; GTP diphosphokinase / guanosine-3',5'-bis(diphosphate) 3'-diphosphatase: KF707C_55800.
Guanosine 3'-diphosphate 5'-triphosphate <=> Guanosine 3',5'-bis(diphosphate). Guanosine 3'-diphosphate 5'-triphosphate + H2O <=> Guanosine 3',5'-bis(diphosphate) + Orthophosphate (R03409, EC 3.6.1.11, 3.6.1.40). Catalysed by exopolyphosphatase / guanosine-5'-triphosphate,3'-diphosphate pyrophosphatase: KF707C_54740.
Guanosine 3',5'-bis(diphosphate) <=> GDP. Guanosine 3',5'-bis(diphosphate) + H2O <=> GDP + Diphosphate (R00336, EC 3.1.7.2). Catalysed by GTP diphosphokinase / guanosine-3',5'-bis(diphosphate) 3'-diphosphatase: KF707C_55800.
GDP <=> GTP. GTP + Pyruvate <=> GDP + Phosphoenolpyruvate (R00430, EC 2.7.1.40). Catalysed by pyruvate kinase: KF707C_18420, KF707C_46400.
GTP <=> 3',5'-Cyclic GMP. GTP <=> 3',5'-Cyclic GMP + Diphosphate (R00434, EC 4.6.1.1). Catalysed by adenylate cyclase: KF707C_39560; adenylate cyclase, class 1: KF707C_55010.
Guanine <=> GMP. GMP + Diphosphate <=> Guanine + 5-Phospho-alpha-D-ribose 1-diphosphate (R01229, EC 2.4.2.22, 2.4.2.8). Catalysed by hypoxanthine phosphoribosyltransferase: KF707C_47780; xanthine phosphoribosyltransferase: KF707C_55510.
Xanthine <=> Xanthosine 5'-phosphate. Xanthosine 5'-phosphate + Diphosphate <=> Xanthine + 5-Phospho-alpha-D-ribose 1-diphosphate (R02142, EC 2.4.2.22, 2.4.2.8). Catalysed by hypoxanthine phosphoribosyltransferase: KF707C_47780; xanthine phosphoribosyltransferase: KF707C_55510.
Xanthosine 5'-phosphate <=> Xanthosine. Xanthosine 5'-phosphate + H2O <=> Xanthosine + Orthophosphate (R02719, EC 3.1.3.5). Catalysed by 5'-nucleotidase: KF707C_30870; 5'/3'-nucleotidase: KF707C_11650, KF707C_45050.
Xanthosine <=> Xanthine. Xanthosine + Orthophosphate <=> Xanthine + alpha-D-Ribose 1-phosphate (R02297, EC 2.4.2.1). Catalysed by purine/pyrimidine-nucleoside phosphorylase: KF707C_34110.
dGTP <=> dGMP. dGTP + H2O <=> dGMP + Diphosphate (R01855, EC 3.6.1.-). Catalysed by XTP/dITP diphosphohydrolase: KF707C_2550.
dGTP <=> Deoxyguanosine. dGTP + H2O <=> Deoxyguanosine + Triphosphate (R01856, EC 3.1.5.1). Catalysed by dGTPase: KF707C_34980.
Deoxyguanosine <=> dGMP. dGMP + H2O <=> Deoxyguanosine + Orthophosphate (R01968, EC 3.1.3.5, 3.1.3.89). Catalysed by 5'-nucleotidase: KF707C_30870; 5'/3'-nucleotidase: KF707C_11650, KF707C_45050; 5'-nucleotidase: KF707C_44700.
Dihydrofolate <=> Folate. Dihydrofolate + NAD+ <=> Folate + NADH + H+ (R02235, EC 1.5.1.3). Catalysed by dihydrofolate reductase: KF707C_2120.
Folate <=> Tetrahydrofolate. Tetrahydrofolate + 2 NAD+ <=> Folate + 2 NADH + 2 H+ (R00937, EC 1.5.1.3). Catalysed by dihydrofolate reductase: KF707C_2120.
Tetrahydrofolate <=> 10-Formyltetrahydrofolate. 10-Formyltetrahydrofolate + H2O <=> Formate + Tetrahydrofolate (R00944, EC 3.5.1.10). Catalysed by formyltetrahydrofolate deformylase: KF707C_11450, KF707C_4100, KF707C_42070, KF707C_42220.
Folinic acid <=> 5,10-Methenyltetrahydrofolate. ATP + Folinic acid + H+ <=> ADP + Orthophosphate + 5,10-Methenyltetrahydrofolate (R02301, EC 6.3.3.2). Catalysed by 5-formyltetrahydrofolate cyclo-ligase: KF707C_54640.
Tetrahydrofolate <=> 10-Formyltetrahydrofolate. L-Methionyl-tRNA + 10-Formyltetrahydrofolate <=> Tetrahydrofolate + N-Formylmethionyl-tRNA (R03940, EC 2.1.2.9). Catalysed by methionyl-tRNA formyltransferase: KF707C_170.
Tetrahydrofolate <=> 5,10-Methenyltetrahydrofolate. 5'-Phosphoribosylglycinamide + 5,10-Methenyltetrahydrofolate + H2O <=> 5'-Phosphoribosyl-N-formylglycinamide + Tetrahydrofolate (R04326, EC 2.1.2.2). Catalysed by phosphoribosylglycinamide formyltransferase 1: KF707C_44080.
Folate <=> Tetrahydrofolate. Tetrahydrofolate + 2 NADP+ <=> Folate + 2 NADPH + 2 H+ (R00940, EC 1.5.1.3). Catalysed by dihydrofolate reductase: KF707C_2120.
Dihydrofolate <=> Folate. Dihydrofolate + NADP+ <=> Folate + NADPH + H+ (R02236, EC 1.5.1.3). Catalysed by dihydrofolate reductase: KF707C_2120.
Thiosulfate <=> Sulfite. Thiosulfate + Cyanide ion <=> Sulfite + Thiocyanate (R01931, EC 2.8.1.1). Catalysed by thiosulfate/3-mercaptopyruvate sulfurtransferase: KF707C_38680, KF707C_52110; thiosulfate sulfurtransferase: KF707C_5000; thiosulfate sulfurtransferase: KF707C_32970, KF707C_33300.
P1,P4-Bis(5'-adenosyl)tetraphosphate <=> ADP. P1,P4-Bis(5'-adenosyl)tetraphosphate + H2O <=> 2 ADP (R00125, EC 3.6.1.41). Catalysed by bis(5'-nucleosyl)-tetraphosphatase (symmetrical): KF707C_5010.
AMP <=> Adenine. AMP + H2O <=> Adenine + D-Ribose 5-phosphate (R00182, EC 3.2.2.4). Catalysed by AMP nucleosidase: KF707C_7630; pyrimidine/purine-5'-nucleotide nucleosidase: KF707C_43190.
Adenosine <=> Adenine. Adenosine + Orthophosphate <=> Adenine + alpha-D-Ribose 1-phosphate (R01561, EC 2.4.2.1). Catalysed by purine-nucleoside/S-methyl-5'-thioadenosine phosphorylase / adenosine deaminase: KF707C_8710; purine/pyrimidine-nucleoside phosphorylase: KF707C_34110.
AMP <=> Adenine. AMP + Diphosphate <=> Adenine + 5-Phospho-alpha-D-ribose 1-diphosphate (R00190, EC 2.4.2.7). Catalysed by adenine phosphoribosyltransferase: KF707C_18550.
ATP <=> AMP. ATP + H2O <=> AMP + Diphosphate (R00087, EC 3.6.1.9). Catalysed by nucleoside triphosphate diphosphatase: KF707C_44170.
ATP <=> 3',5'-Cyclic AMP. ATP <=> 3',5'-Cyclic AMP + Diphosphate (R00089, EC 4.6.1.1). Catalysed by adenylate cyclase: KF707C_39560; adenylate cyclase, class 1: KF707C_55010.
3',5'-Cyclic AMP <=> AMP. 3',5'-Cyclic AMP + H2O <=> AMP (R00191, EC 3.1.4.53). Catalysed by 3',5'-cyclic-AMP phosphodiesterase: KF707C_52230.
dATP <=> dADP. dATP + Pyruvate <=> dADP + Phosphoenolpyruvate (R01138, EC 2.7.1.40). Catalysed by pyruvate kinase: KF707C_18420, KF707C_46400.
dADP <=> dAMP. ATP + dAMP <=> ADP + dADP (R01547, EC 2.7.4.3). Catalysed by adenylate kinase: KF707C_45660.
